One subsystem of Helicobacter_pylori_26695_SEED_model (dengxiao01/model_contorl), a genome-scale metabolic model of Helicobacter pylori 26695: 5 reactions and 2 genes.
The model file names no subsystems; reactions are grouped by the subsystem or pathway that their identifiers have in BiGG, VMH, KEGG or MetaCyc, so a group may be only a fragment of its pathway.

reaction | equation | compartment | EC | gene rule | PMID
mnxr100950c2c3 | K(+) [extracellular region] <=> K(+) [cytoplasm] | several | - | peg.411 | -
mnxr101912c2c3 | nitrite [extracellular region] <=> nitrite [cytoplasm] | several | - | peg.309 | -
Boundary reactions, extracellular region, both ways: K(+); nitrite; succinate.

Subsystem: Intracellular demand